Nitrogen metabolism in Blautia faecis
Subsystem of 871665.38 (emmamglass/ProbioticsAndWomensHealth), a genome-scale metabolic model of Blautia faecis. It holds 5 reactions and 19 genes.
The model file names no subsystems; reactions are grouped by the subsystem or pathway that their identifiers have in BiGG, VMH, KEGG or MetaCyc, so a group may be only a fragment of its pathway.
Identifiers like cls:CXIVA_15530 are KEGG genes, often of other species, which seem to stand in for this genome's matching genes.

- 16 ATP + N2 + 8 Reducedferredoxin + 16 H2O <=> 16 ADP + 16 Phosphate + 2 NH3 + 8 Oxidizedferredoxin + H2 + 6 H+ in the cytosol. reduced ferredoxin:dinitrogen oxidoreductase (ATP-hydrolysing) (EC 1.18.6.1), encoded by cls:CXIVA_15530 or mem:Memar_1937 or csq:CSCA_0915 or ctyk:CTK_C16040 or taci:TDSAC_1033 or cpat:CLPA_c23840 or ctyk:CTK_C30260.
- Carbamate + ATP <=> ADP + Carbamoylphosphate in the cytosol. ATP:carbamate phosphotransferase (EC 2.7.2.2), encoded by ahz:APS56_06205 or rum:CK1_22800 or rum:CK1_38970 or rum:CK1_38980 or haxi:HAALTHF_04080n or rob:CK5_30640.
- Ethylnitronate + O2 + H+ + FMNH2 <=> H2O + FMN + Acetaldehyde + Nitrite in the cytosol. ethylnitronate:oxygen 2-oxidoreductase (nitrite-forming) (EC 1.13.12.16), encoded by rto:RTO_07930 or abut:Ami103574_14870.
- Nitrite + 3 NADH + 4 H+ => NH4OH + H2O + 3 NAD in the cytosol. ammonium-hydroxide:NADP+ oxidoreductase (EC 1.7.1.4), encoded by dsy:DSY1991.
- Hydroxylamine + NADH + 2 H+ => H2O + NAD + NH3 in the cytosol. Hydroxylamine Reductase (Nadh) (EC 1.7.1.10, 1.7.99.1), encoded by cle:Clole_1194 or ibu:IB211_01253 or mew:MSWAN_2151.

Genes: cls:CXIVA_15530, mem:Memar_1937, csq:CSCA_0915, ctyk:CTK_C16040, taci:TDSAC_1033, cpat:CLPA_c23840, ctyk:CTK_C30260, ahz:APS56_06205, rum:CK1_22800, rum:CK1_38970, rum:CK1_38980, haxi:HAALTHF_04080n, rob:CK5_30640, dsy:DSY1991, rto:RTO_07930, abut:Ami103574_14870, cle:Clole_1194, ibu:IB211_01253, mew:MSWAN_2151